87541.3 (emmamglass/bacterialvaginosis_interactions): Lysine biosynthesis
Organism: Aerococcus christensenii
6 reactions and 11 genes.
The model file names no subsystems; reactions are grouped by the subsystem or pathway that their identifiers have in BiGG, VMH, KEGG or MetaCyc, so a group may be only a fragment of its pathway.
The model names genes by KEGG entries, such as net:Neut_0908. These are probably homologs, not this organism's own genes.

- Ala-Ala + UDP-N-acetylmuramoyl-L-alanyl-D-gamma-glutamyl-meso-2-6-diaminopimelate + ATP ⇌ ADP + Phosphate + H+ + UDP-N-acetylmuramoyl-L-alanyl-D-glutamyl-6-carboxy-L-lysyl-D-alanyl- D-alanine in the cytosol. UDP-N-acetylmuramoyl-L-alanyl-D-glutamyl-meso-2,6-diaminopimeloyl-D-alanyl-D-alanine synthetase (EC 6.3.2.10, 6.3.2.15), encoded by net:Neut_0908 or acg:AWM71_04315 or halk:CUU95_12670.
- N-Succinyl-L-2,6-diaminopimelate + H2O ⇌ LL-2,6-Diaminopimelate + Succinate in the cytosol. N-Succinyl-LL-2,6-diaminoheptanedioate amidohydrolase (EC 3.5.1.18), encoded by stc:str1127 or lacy:A4V08_35160 or aun:AWM73_01810.
- N-acetyl-LL-2,6-diaminopimelate + 2-Oxoglutarate ⇌ L-2-Acetamido-6-oxopimelate + L-Glutamate in the cytosol. Acetyl-L,L-diaminopimelate aminotransferase (EC 2.6.1.-), encoded by acit:HPK19_10510 or acg:AWM71_04250.
- L-2-Aminoadipate + 2-Oxoglutarate ⇌ 2-Oxoadipate + L-Glutamate in the cytosol. 2-Aminoadipic Aminotransferase (EC 2.6.1.39), encoded by has:Halsa_2304 or kbs:EPA93_25850.
- tetrahydrodipicolinate + NAD ⇌ Dihydrodipicolinate + NADH + H+ in the cytosol. (S)-2,3,4,5-tetrahydropyridine-2,6-dicarboxylate:NAD(P)+ oxidoreductase (EC 1.3.1.26), encoded by acg:AWM71_01295.
- NADP + tetrahydrodipicolinate ⇌ NADPH + H+ + Dihydrodipicolinate in the cytosol. (S)-2,3,4,5-tetrahydropyridine-2,6-dicarboxylate:NAD(P)+ oxidoreductase (EC 1.3.1.26), encoded by acg:AWM71_01295.